AGORA2 Enterococcus faecalis T4: Tyrosine metabolism
Organism: Enterococcus faecalis T4
5 reactions and 5 genes.

- L-dopa + H+ → CO2 + Dopamine in the cytosol. 3-Hydroxy-L-Tyrosine Carboxy-Lyase (EC 4.1.1.28), encoded by 1169253.3.540.peg.
- NAD+ + Prephenate → 3-(4-hydroxyphenyl)pyruvate + CO2 + NADH in the cytosol. prephenate dehydrogenase (EC 1.3.1.12), encoded by 1169253.3.1377_15.peg.
- 2-Oxoglutarate + L-tyrosine ⇌ 3-(4-hydroxyphenyl)pyruvate + L-glutamate in the cytosol. Tyrosine Transaminase (EC 2.6.1.1, 2.6.1.5, 2.6.1.57, 2.6.1.9), encoded by 1169253.3.2071_21.peg or 1169253.3.776_21.peg.
- NADP+ + Prephenate → 3-(4-hydroxyphenyl)pyruvate + CO2 + NADPH in the cytosol. PrephenateNADP+ oxidoreductase(decarboxylating) (EC 1.3.1.13), encoded by WUA_RS10380.
- H+ + L-tyrosine → CO2 + Tyramine in the cytosol. L-Tyrosine Carboxy-Lyase (EC 4.1.1.25, 4.1.1.28), encoded by 1169253.3.540.peg.